D-Glutamine and D-glutamate metabolism in Companilactobacillus nodensis DSM 19682 = JCM 14932 = NBRC 107160
Subsystem of Lactobacillus nodensis DSM 19682 = JCM 14932 = NBRC 107160 (Tjmoutinho/Lactobacillus), a genome-scale metabolic model of Companilactobacillus nodensis DSM 19682 = JCM 14932 = NBRC 107160. It holds 3 reactions and 3 genes.
The model file names no subsystems; reactions are grouped by the subsystem or pathway that their identifiers have in BiGG, VMH, KEGG or MetaCyc, so a group may be only a fragment of its pathway.

1. glutamate racemase (rxn00193_c), EC 5.1.1.3
   L-Glutamate <-> D-Glutamate  (cytosol)
   Genes: 1423775_._5_._peg_._1581 or 1423775_._5_._peg_._2618

2. UDP-N-acetylmuramoyl-L-alanine:D-glutamate ligase(ADP-forming) (rxn02008_c), EC 6.3.2.9
   ATP + D-Glutamate + UDP-N-acetylmuramoyl-L-alanine -> ADP + Phosphate + H+ + UDP-N-acetylmuramoyl-L-alanyl-D-glutamate  (cytosol)
   Genes: 1423775_._5_._peg_._618

3. UDP-N-acetylmuramate:L-alanine ligase (ADP-forming) (rxn02286_c), EC 6.3.2.8
   ATP + L-Alanine + UDP-MurNAc -> ADP + Phosphate + H+ + UDP-N-acetylmuramoyl-L-alanine  (cytosol)